A KEGG organism pathway
Organism: Pseudoalteromonas sp. R3 (Prokaryotes > Bacteria > other Gammaproteobacteria > Pseudoalteromonas)
Derived from the reference map by orthology, which does not show that the pathway is active here.

Reactions:
O-1-Alk-1-enyl-2-acyl-sn-glycero-3-phosphoethanolamine => 1-(1-Alkenyl)-sn-glycero-3-phosphoethanolamine. O-1-Alk-1-enyl-2-acyl-sn-glycero-3-phosphoethanolamine + H2O <=> 1-(1-Alkenyl)-sn-glycero-3-phosphoethanolamine + Carboxylate (R07379, EC 3.1.1.4). Catalysed by phospholipase A1/A2: ELR70_23220.
1-Radyl-2-acyl-sn-glycero-3-phosphocholine => 1-Organyl-2-lyso-sn-glycero-3-phosphocholine. 1-Radyl-2-acyl-sn-glycero-3-phosphocholine + H2O <=> 1-Organyl-2-lyso-sn-glycero-3-phosphocholine + Carboxylate (R07387, EC 3.1.1.4). Catalysed by phospholipase A1/A2: ELR70_23220.

Name of this pathway: Ether lipid metabolism - Pseudoalteromonas sp. R3
KEGG pathway psrr00565
Class: Metabolism > Lipid metabolism
